A KEGG organism pathway
Organism: Streptomyces sp. ICC4 (Prokaryotes > Bacteria > Actinomycetota > Streptomyces)
The steps and any description are KEGG's general ones. This genome's genes are matched to them by orthology.
Only part of this genome's gene assignments is listed here.

[Reaction sequence 1 (genes listed for only part of it)]
(1) Palmitoyl-CoA => trans-Hexadec-2-enoyl-CoA. Palmitoyl-CoA + FAD <=> trans-Hexadec-2-enoyl-CoA + FADH2 (R01279, EC 1.3.8.7, 1.3.8.8). Catalysed by acyl-CoA dehydrogenase: DRB89_06435, DRB89_16890, DRB89_22275, DRB89_30180, DRB89_36560; long-chain-acyl-CoA dehydrogenase: DRB89_02875, DRB89_23955.
(2) trans-Hexadec-2-enoyl-CoA <=> (S)-3-Hydroxyhexadecanoyl-CoA. (S)-3-Hydroxyhexadecanoyl-CoA <=> trans-Hexadec-2-enoyl-CoA + H2O (R04738, EC 4.2.1.17). Catalysed by enoyl-CoA hydratase: DRB89_23795; 3-hydroxyacyl-CoA dehydrogenase / enoyl-CoA hydratase / 3-hydroxybutyryl-CoA epimerase: DRB89_25075.
(3) (S)-3-Hydroxyhexadecanoyl-CoA <=> 3-Oxopalmitoyl-CoA. (S)-3-Hydroxyhexadecanoyl-CoA + NAD+ <=> 3-Oxopalmitoyl-CoA + NADH + H+ (R04737, EC 1.1.1.35). Catalysed by 3-hydroxyacyl-CoA dehydrogenase / enoyl-CoA hydratase / 3-hydroxybutyryl-CoA epimerase: DRB89_25075.
(4) 3-Oxopalmitoyl-CoA <=> Tetradecanoyl-CoA + Acetyl-CoA. Tetradecanoyl-CoA + Acetyl-CoA <=> CoA + 3-Oxopalmitoyl-CoA (R03991, EC 2.3.1.16). Catalysed by acetyl-CoA acyltransferase: DRB89_03515, DRB89_06290, DRB89_30070, DRB89_40345.
(5) Tetradecanoyl-CoA => trans-Tetradec-2-enoyl-CoA. Tetradecanoyl-CoA + FAD <=> trans-Tetradec-2-enoyl-CoA + FADH2 (R03990, EC 1.3.8.7, 1.3.8.8). Catalysed by acyl-CoA dehydrogenase: DRB89_06435, DRB89_16890, DRB89_22275, DRB89_30180, DRB89_36560; long-chain-acyl-CoA dehydrogenase: DRB89_02875, DRB89_23955.
(6) trans-Tetradec-2-enoyl-CoA <=> (S)-3-Hydroxytetradecanoyl-CoA. (S)-3-Hydroxytetradecanoyl-CoA <=> trans-Tetradec-2-enoyl-CoA + H2O (R04740, EC 4.2.1.17). Catalysed by enoyl-CoA hydratase: DRB89_23795; 3-hydroxyacyl-CoA dehydrogenase / enoyl-CoA hydratase / 3-hydroxybutyryl-CoA epimerase: DRB89_25075.
(7) (S)-3-Hydroxytetradecanoyl-CoA <=> 3-Oxotetradecanoyl-CoA. (S)-3-Hydroxytetradecanoyl-CoA + NAD+ <=> 3-Oxotetradecanoyl-CoA + NADH (R04739, EC 1.1.1.35). Catalysed by 3-hydroxyacyl-CoA dehydrogenase / enoyl-CoA hydratase / 3-hydroxybutyryl-CoA epimerase: DRB89_25075.
(8) 3-Oxotetradecanoyl-CoA <=> Lauroyl-CoA + Acetyl-CoA. Lauroyl-CoA + Acetyl-CoA <=> CoA + 3-Oxotetradecanoyl-CoA (R03858, EC 2.3.1.16). Catalysed by acetyl-CoA acyltransferase: DRB89_03515, DRB89_06290, DRB89_30070, DRB89_40345.
(9) Lauroyl-CoA => 2-trans-Dodecenoyl-CoA. Lauroyl-CoA + FAD <=> 2-trans-Dodecenoyl-CoA + FADH2 (R03857, EC 1.3.8.7, 1.3.8.8). Catalysed by acyl-CoA dehydrogenase: DRB89_06435, DRB89_16890, DRB89_22275, DRB89_30180, DRB89_36560; long-chain-acyl-CoA dehydrogenase: DRB89_02875, DRB89_23955.
(10) 2-trans-Dodecenoyl-CoA <=> (S)-3-Hydroxydodecanoyl-CoA. (S)-3-Hydroxydodecanoyl-CoA <=> 2-trans-Dodecenoyl-CoA + H2O (R04170, EC 4.2.1.17). Catalysed by enoyl-CoA hydratase: DRB89_23795; 3-hydroxyacyl-CoA dehydrogenase / enoyl-CoA hydratase / 3-hydroxybutyryl-CoA epimerase: DRB89_25075.
(11) (S)-3-Hydroxydodecanoyl-CoA <=> 3-Oxododecanoyl-CoA. (S)-3-Hydroxydodecanoyl-CoA + NAD+ <=> 3-Oxododecanoyl-CoA + NADH + H+ (R04741, EC 1.1.1.35). Catalysed by 3-hydroxyacyl-CoA dehydrogenase / enoyl-CoA hydratase / 3-hydroxybutyryl-CoA epimerase: DRB89_25075.
(12) 3-Oxododecanoyl-CoA <=> Decanoyl-CoA + Acetyl-CoA. Decanoyl-CoA + Acetyl-CoA <=> CoA + 3-Oxododecanoyl-CoA (R04742, EC 2.3.1.16). Catalysed by acetyl-CoA acyltransferase: DRB89_03515, DRB89_06290, DRB89_30070, DRB89_40345.
(13) Decanoyl-CoA => trans-Dec-2-enoyl-CoA. Decanoyl-CoA + FAD <=> trans-Dec-2-enoyl-CoA + FADH2 (R04754, EC 1.3.8.7, 1.3.8.8). Catalysed by acyl-CoA dehydrogenase: DRB89_06435, DRB89_16890, DRB89_22275, DRB89_30180, DRB89_36560; long-chain-acyl-CoA dehydrogenase: DRB89_02875, DRB89_23955.
(14) trans-Dec-2-enoyl-CoA <=> (S)-Hydroxydecanoyl-CoA. (S)-Hydroxydecanoyl-CoA <=> trans-Dec-2-enoyl-CoA + H2O (R04744, EC 4.2.1.17). Catalysed by enoyl-CoA hydratase: DRB89_23795; 3-hydroxyacyl-CoA dehydrogenase / enoyl-CoA hydratase / 3-hydroxybutyryl-CoA epimerase: DRB89_25075.
(15) (S)-Hydroxydecanoyl-CoA <=> 3-Oxodecanoyl-CoA. Reaction R04743.
(16) 3-Oxodecanoyl-CoA <=> Octanoyl-CoA + Acetyl-CoA. Octanoyl-CoA + Acetyl-CoA <=> CoA + 3-Oxodecanoyl-CoA (R03778, EC 2.3.1.16). Catalysed by acetyl-CoA acyltransferase: DRB89_03515, DRB89_06290, DRB89_30070, DRB89_40345.
(17) Octanoyl-CoA => trans-Oct-2-enoyl-CoA. Octanoyl-CoA + FAD <=> trans-Oct-2-enoyl-CoA + FADH2 (R03777, EC 1.3.8.7, 1.3.8.8). Catalysed by acyl-CoA dehydrogenase: DRB89_06435, DRB89_16890, DRB89_22275, DRB89_30180, DRB89_36560; long-chain-acyl-CoA dehydrogenase: DRB89_02875, DRB89_23955.
(18) trans-Oct-2-enoyl-CoA <=> (S)-3-Hydroxyoctanoyl-CoA. (S)-3-Hydroxyoctanoyl-CoA <=> trans-Oct-2-enoyl-CoA + H2O (R04746, EC 4.2.1.17). Catalysed by enoyl-CoA hydratase: DRB89_23795; 3-hydroxyacyl-CoA dehydrogenase / enoyl-CoA hydratase / 3-hydroxybutyryl-CoA epimerase: DRB89_25075.
(19) (S)-3-Hydroxyoctanoyl-CoA <=> 3-Oxooctanoyl-CoA. (S)-3-Hydroxyoctanoyl-CoA + NAD+ <=> 3-Oxooctanoyl-CoA + NADH + H+ (R04745, EC 1.1.1.35). Catalysed by 3-hydroxyacyl-CoA dehydrogenase / enoyl-CoA hydratase / 3-hydroxybutyryl-CoA epimerase: DRB89_25075.
(20) 3-Oxooctanoyl-CoA <=> Hexanoyl-CoA + Acetyl-CoA. Hexanoyl-CoA + Acetyl-CoA <=> CoA + 3-Oxooctanoyl-CoA (R04747, EC 2.3.1.16). Catalysed by acetyl-CoA acyltransferase: DRB89_03515, DRB89_06290, DRB89_30070, DRB89_40345.
(21) Hexanoyl-CoA => trans-Hex-2-enoyl-CoA. Hexanoyl-CoA + FAD <=> trans-Hex-2-enoyl-CoA + FADH2 (R04751, EC 1.3.8.7, 1.3.8.8). Catalysed by acyl-CoA dehydrogenase: DRB89_06435, DRB89_16890, DRB89_22275, DRB89_30180, DRB89_36560; long-chain-acyl-CoA dehydrogenase: DRB89_02875, DRB89_23955.
(22) trans-Hex-2-enoyl-CoA <=> (S)-Hydroxyhexanoyl-CoA. (S)-Hydroxyhexanoyl-CoA <=> trans-Hex-2-enoyl-CoA + H2O (R04749, EC 4.2.1.17). Catalysed by enoyl-CoA hydratase: DRB89_23795; 3-hydroxyacyl-CoA dehydrogenase / enoyl-CoA hydratase / 3-hydroxybutyryl-CoA epimerase: DRB89_25075.
(23) (S)-Hydroxyhexanoyl-CoA <=> 3-Oxohexanoyl-CoA. (S)-Hydroxyhexanoyl-CoA + NAD+ <=> 3-Oxohexanoyl-CoA + NADH + H+ (R04748, EC 1.1.1.35). Catalysed by 3-hydroxyacyl-CoA dehydrogenase / enoyl-CoA hydratase / 3-hydroxybutyryl-CoA epimerase: DRB89_25075.
(24) 3-Oxohexanoyl-CoA <=> Butanoyl-CoA + Acetyl-CoA. Acetyl-CoA + Butanoyl-CoA <=> CoA + 3-Oxohexanoyl-CoA (R01177, EC 2.3.1.16, 2.3.1.9). Catalysed by acetyl-CoA C-acetyltransferase: DRB89_01365, DRB89_07530, DRB89_10305, DRB89_25070; acetyl-CoA acyltransferase: DRB89_03515, DRB89_06290, DRB89_30070, DRB89_40345.
(25) Butanoyl-CoA => Crotonoyl-CoA. Butanoyl-CoA + FAD <=> FADH2 + Crotonoyl-CoA (R01175, EC 1.3.8.7). Catalysed by acyl-CoA dehydrogenase: DRB89_06435, DRB89_16890, DRB89_22275, DRB89_30180, DRB89_36560.
(26) Crotonoyl-CoA <=> (S)-3-Hydroxybutanoyl-CoA. (S)-3-Hydroxybutanoyl-CoA <=> Crotonoyl-CoA + H2O (R03026, EC 4.2.1.17). Catalysed by enoyl-CoA hydratase: DRB89_23795; 3-hydroxyacyl-CoA dehydrogenase / enoyl-CoA hydratase / 3-hydroxybutyryl-CoA epimerase: DRB89_25075.
(27) (S)-3-Hydroxybutanoyl-CoA <=> Acetoacetyl-CoA. (S)-3-Hydroxybutanoyl-CoA + NAD+ <=> Acetoacetyl-CoA + NADH + H+ (R01975, EC 1.1.1.35). Catalysed by 3-hydroxyacyl-CoA dehydrogenase / enoyl-CoA hydratase / 3-hydroxybutyryl-CoA epimerase: DRB89_25075.
(28) Acetoacetyl-CoA <=> Acetyl-CoA. 2 Acetyl-CoA <=> CoA + Acetoacetyl-CoA (R00238, EC 2.3.1.16, 2.3.1.9). Catalysed by acetyl-CoA C-acetyltransferase: DRB89_01365, DRB89_07530, DRB89_10305, DRB89_25070; acetyl-CoA acyltransferase: DRB89_03515, DRB89_06290, DRB89_30070, DRB89_40345.

[Further reactions]
- Hexadecanoic acid <=> Palmitoyl-CoA. ATP + Hexadecanoic acid + CoA <=> AMP + Palmitoyl-CoA + Diphosphate (R01280, EC 6.2.1.3). Catalysed by long-chain-fatty-acid---CoA ligase: DRB89_02445, DRB89_03315, DRB89_10240, DRB89_36675, DRB89_36930, DRB89_37170.
- (S)-3-Hydroxybutanoyl-CoA <=> (R)-3-Hydroxybutanoyl-CoA (R03276, EC 5.1.2.3). Catalysed by 3-hydroxyacyl-CoA dehydrogenase / enoyl-CoA hydratase / 3-hydroxybutyryl-CoA epimerase: DRB89_25075.
- Glutaryl-CoA => Crotonoyl-CoA. Glutaryl-CoA + FAD <=> FADH2 + Crotonoyl-CoA + CO2 (R02487, EC 1.3.8.6). Catalysed by glutaryl-CoA dehydrogenase: DRB89_17505.
- Primary alcohol <=> Aldehyde. Primary alcohol + NAD+ <=> Aldehyde + NADH + H+ (R00623, EC 1.1.1.1). Catalysed by S-(hydroxymethyl)glutathione dehydrogenase / alcohol dehydrogenase: DRB89_30045, DRB89_37855; acetaldehyde dehydrogenase / alcohol dehydrogenase: DRB89_17570.
- Aldehyde <=> Fatty acid. Aldehyde + NAD+ + H2O <=> Fatty acid + NADH + H+ (R00631, EC 1.2.1.3). Catalysed by aldehyde dehydrogenase (NAD+): DRB89_20115, DRB89_21565, DRB89_25940, DRB89_35360, DRB89_39040.
- Oxidized rubredoxin => Reduced rubredoxin. 2 Reduced rubredoxin + NAD+ + H+ <=> 2 Oxidized rubredoxin + NADH (R02000, EC 1.18.1.3). Catalysed by 3-phenylpropionate/trans-cinnamate dioxygenase ferredoxin reductase component: DRB89_00130, DRB89_02565.

This pathway is Fatty acid degradation - Streptomyces sp. ICC4.
KEGG pathway stic00071
Class: Metabolism > Lipid metabolism

[Modules complete in this genome]
- beta-Oxidation, acyl-CoA synthesis (M00086)
- beta-Oxidation (M00087)
